Ubiquinone and other terpenoid-quinone biosynthesis in Escherichia coli P0304816 15
Subsystem of AGORA2 Escherichia coli P0304816 15, a genome-scale metabolic model of Escherichia coli P0304816 15, version 2.01. It holds 28 reactions and 17 genes.

1. oxidoreductase, EC 1.14.13.-
   2-Octaprenyl-3-methyl-6-methoxy-1,4-benzoquinone + NADPH + O2 => H2O + NADP+ + 2-Octaprenyl-3-methyl-5-hydroxy-6-methoxy-1,4-benzoquinone  (cytosol)
   Genes: 1116191.3.689_16.peg

2. 3-demethylubiquinone-9 3-o-methyltransferase, EC 2.1.1.64
   S-Adenosyl-L-methionine + 2-Octaprenyl-3-methyl-5-hydroxy-6-methoxy-1,4-benzoquinone <=> S-Adenosyl-L-homocysteine + Ubiquinone-8  (cytosol)
   Genes: 1116191.3.2368_11.peg or 1116191.3.2368_11.peg

3. S-adenosylmethione,2-demthylmenaquinone methyltransferase (menaquinone 7)
   S-Adenosyl-L-homocysteine + Menaquinol 7 + NADP+ => 2-Demethylmenaquinone 7 + S-Adenosyl-L-methionine + NADPH  (cytosol)

4. 1,4-dihydroxy-2-naphthoate polyprenyltransferase, EC 2.5.1.74
   2-Demethylmenaquinone 7 + CO2 + NADH + Diphosphate => 1,4-Dihydroxy-2-naphthoate + all-trans-Heptaprenyl diphosphate + NAD+  (cytosol)

5. 1,4-dihydroxy-2-naphthoate octaprenyltransferase
   1,4-Dihydroxy-2-naphthoate + all-trans-Octaprenyl diphosphate => 2-Demethylmenaquinone 8 + CO2 + H+ + Diphosphate  (cytosol)
   Genes: 1116191.3.4213.peg

6. S-adenosylmethione:2-demthylmenaquinone methyltransferase (menaquinone 8)
   2-Demethylmenaquinone 8 + S-Adenosyl-L-methionine <=> S-Adenosyl-L-homocysteine + H+ + Menaquinone 8  (cytosol)
   Genes: 1116191.3.4111.peg

7. 1,4-dihydroxy-2-naphthoate octaprenyltransferase, EC 2.5.1.74
   1,4-Dihydroxy-2-naphthoate + H+ + all-trans-Octaprenyl diphosphate => 2-Demethylmenaquinol 8 + CO2 + Diphosphate  (cytosol)

8. S-adenosylmethione:2-demthylmenaquinole methyltransferase (menaquinone 8), EC 2.1.1.163
   2-Demethylmenaquinol 8 + S-Adenosyl-L-methionine => S-Adenosyl-L-homocysteine + H+ + Menaquinol 8  (cytosol)

9. 3-Dimethylubiquinonol 3-methyltransferase, EC 2.1.1.64
   2-Octaprenyl-3-methyl-5-hydroxy-6-methoxy-1,4-benzoquinol + S-Adenosyl-L-methionine => S-Adenosyl-L-homocysteine + H+ + Ubiquinol-8  (cytosol)

10. 2-octaprenyl-6-hydroxyphenol methylase, EC 2.1.1.222, 2.1.1.64
   2-Octaprenyl-6-hydroxyphenol + S-Adenosyl-L-methionine => 2-Octaprenyl-6-methoxyphenol + S-Adenosyl-L-homocysteine + H+  (cytosol)
   Genes: 1116191.3.2368_11.peg or 1116191.3.2368_11.peg

11. 2-octaprenyl-6-methoxyphenol hydroxylase, EC 1.14.13.-
   2-Octaprenyl-6-methoxyphenol + O2 => 2-Octaprenyl-6-methoxy-1,4-benzoquinone + H2O  (cytosol)
   Genes: 1116191.3.3116.peg

12. 2-octaprenyl-6-methoxyphenol hydroxylase (anaerobic), EC 1.14.13.-
   2-Octaprenyl-6-methoxyphenol + 2 ATP + 3 H2O + NAD+ => 2-Octaprenyl-6-methoxy-1,4-benzoquinol + 2 ADP + 3 H+ + NADH + 2 phosphate  (cytosol)

13. 2-Octaprenyl-6-methoxy-benzoquinol methylase, EC 2.1.1.201
   2-Octaprenyl-6-methoxy-1,4-benzoquinol + S-Adenosyl-L-methionine => 2-Octaprenyl-3-methyl-6-methoxy- 1,4-benzoquinol + S-Adenosyl-L-homocysteine + H+  (cytosol)

14. 2-Octaprenyl-3-methyl-6-methoxy-1,4-benzoquinol hydroxylase (anaerobic), EC 1.14.13.-
   2-Octaprenyl-3-methyl-6-methoxy- 1,4-benzoquinol + 2 ATP + 3 H2O + NAD+ => 2-Octaprenyl-3-methyl-5-hydroxy-6-methoxy-1,4-benzoquinol + 2 ADP + 3 H+ + NADH + 2 phosphate  (cytosol)

15. Chorismate pyruvate lyase, EC 4.1.3.40
   chorismate => 4-hydroxybenzoate + Pyruvate  (cytosol)
   Genes: 1116191.3.4322_1.peg

16. Hydroxybenzoate octaprenyltransferase, EC 2.5.1.39
   4-hydroxybenzoate + all-trans-Octaprenyl diphosphate => 3-Octaprenyl-4-hydroxybenzoate + Diphosphate  (cytosol)
   Genes: 1116191.3.4323_4.peg

17. Octaprenyl-hydroxybenzoate decarboxylase, EC 4.1.1.-
   3-Octaprenyl-4-hydroxybenzoate + H+ => 2-Octaprenylphenol + CO2  (cytosol)
   Genes: 1116191.3.4119_6.peg

18. R04987, EC 1.14.13.-
   2-Octaprenylphenol + H+ + NADPH + O2 => 2-Octaprenyl-6-hydroxyphenol + H2O + NADP+  (cytosol)
   Genes: 1116191.3.3115.peg

19. 2-Octaprenylphenol hydroxylase (anaerobic)
   2-Octaprenylphenol + 2 ATP + 3 H2O + NAD+ => 2-Octaprenyl-6-hydroxyphenol + 2 ADP + 3 H+ + NADH + 2 phosphate  (cytosol)

20. 2 succinyl 6 hydroxy 2 4 cyclohexadiene 1 carboxylate synthase, EC 4.2.99.20, 2.2.1.9
   2-Oxoglutarate + H+ + Isochorismate <=> 2-Succinyl-6-hydroxy-2,4-cyclohexadiene-1-carboxylate + CO2 + Pyruvate  (cytosol)

21. O-succinylbenzoate-CoA synthase, EC 4.2.1.-
   2-Succinyl-6-hydroxy-2,4-cyclohexadiene-1-carboxylate => H2O + o-Succinylbenzoate  (cytosol)
   Genes: 1116191.3.2396.peg

22. o-succinylbenzoate-CoA ligase, EC 6.2.1.26
   ATP + CoA + o-Succinylbenzoate => AMP + Diphosphate + O-Succinylbenzoyl-CoA  (cytosol)
   Genes: 1116191.3.2395.peg

23. 1,4-dihydroxy-2-naphthoyl-CoA synthase
   H+ + O-Succinylbenzoyl-CoA => 1,4-Dihydroxy-2-naphthoyl-CoA + H2O  (cytosol)
   Genes: ECP030481615_RS12165

24. 1,4-dihydroxy-2-naphthoyl-CoA hydrolase
   1,4-Dihydroxy-2-naphthoyl-CoA + H2O => CoA + 1,4-Dihydroxy-2-naphthoate + H+  (cytosol)
   Genes: 1116191.3.1818.peg

25. naphthoate synthase, EC 4.1.3.36
   O-Succinylbenzoyl-CoA => CoA + 1,4-Dihydroxy-2-naphthoate  (cytosol)
   Genes: 1116191.3.2397.peg

26. isochorismate synthase, EC 5.4.99.6
   chorismate <=> Isochorismate  (cytosol)
   Genes: 1116191.3.2400.peg

27. 2-succinyl-5-enolpyruvyl-6-hydroxy-3-cyclohexene-1-carboxylic-acid synthase, EC 2.2.1.9
   2-Oxoglutarate + H+ + Isochorismate => 2-Succinyl-5-enolpyruvyl-6-hydroxy-3-cyclohexene-1-carboxylate + CO2  (cytosol)
   Genes: 1116191.3.2399.peg

28. 2-succinyl-6-hydroxy-2,4-cyclohexadiene-1-carboxylate synthase, EC 4.2.99.20
   2-Succinyl-5-enolpyruvyl-6-hydroxy-3-cyclohexene-1-carboxylate => 2-Succinyl-6-hydroxy-2,4-cyclohexadiene-1-carboxylate + Pyruvate  (cytosol)
   Genes: 1116191.3.2398.peg